A KEGG organism pathway
Organism: Vigna umbellata (ricebean) (Eukaryotes > Plants > Eudicots > Pea family)
Derived from the reference map by orthology, which does not show that the pathway is active here.
Only part of this genome's gene assignments is listed here. (part 12 of 12)

## Further reactions
- alpha-D-Galactosyl-(1->4)-beta-D-galactosyl-(1->4)-beta-D-glucosyl-(1<->1)-ceramide <=> Lactosylceramide. alpha-D-Galactosyl-(1->4)-beta-D-galactosyl-(1->4)-beta-D-glucosyl-(1<->1)-ceramide + H2O <=> D-Galactose + Lactosylceramide (R03618, EC 3.2.1.22). Catalysed by alpha-galactosidase: AGAL2, LOC124828891, 124835667, LOC124835668.
- (2S,3S)-3-Hydroxy-2-methylbutanoyl-CoA <=> 2-Methylbut-2-enoyl-CoA. (2S,3S)-3-Hydroxy-2-methylbutanoyl-CoA <=> 2-Methylbut-2-enoyl-CoA + H2O (R04204, EC 4.2.1.17). Catalysed by enoyl-CoA hydratase: 124845876.
- 2-Methylbut-2-enoyl-CoA <=> (S)-2-Methylbutanoyl-CoA. (S)-2-Methylbutanoyl-CoA + Acceptor <=> 2-Methylbut-2-enoyl-CoA + Reduced acceptor (R03172, EC 1.3.8.7). Catalysed by acyl-CoA dehydrogenase: IBR3.
- 2-Aminoethylphosphonate <=> CMP-2-aminoethylphosphonate. CTP + 2-Aminoethylphosphonate <=> Diphosphate + CMP-2-aminoethylphosphonate (R04247, EC 2.7.7.14). Catalysed by ethanolamine-phosphate cytidylyltransferase: 124820892, 124846930.
- CMP-2-aminoethylphosphonate <=> Diacylglyceryl-2-aminoethylphosphonate. CMP-2-aminoethylphosphonate + 1,2-Diacyl-sn-glycerol <=> CMP + Diacylglyceryl-2-aminoethylphosphonate (R04920, EC 2.7.8.1). Catalysed by ethanolaminephosphotransferase: 124847935.
- O-1-Alk-1-enyl-2-acyl-sn-glycero-3-phosphoethanolamine <=> 1-Alkenyl-2-acylglycerol. O-1-Alk-1-enyl-2-acyl-sn-glycero-3-phosphoethanolamine + H2O <=> 1-Alkenyl-2-acylglycerol + Ethanolamine phosphate (R07381, EC 3.1.4.3). Catalysed by phospholipase C: NPC6, NPC2, NPC1.
- O-1-Alk-1-enyl-2-acyl-sn-glycero-3-phosphoethanolamine <=> 1-Alkenyl-2-acylglycerol. O-1-Alk-1-enyl-2-acyl-sn-glycero-3-phosphoethanolamine + CMP <=> 1-Alkenyl-2-acylglycerol + CDP-ethanolamine (R07384, EC 2.7.8.1). Catalysed by ethanolaminephosphotransferase: 124847935.
- O-1-Alk-1-enyl-2-acyl-sn-glycero-3-phosphoethanolamine <=> 2-Acyl-1-(1-alkenyl)-sn-glycero-3-phosphate. O-1-Alk-1-enyl-2-acyl-sn-glycero-3-phosphoethanolamine + H2O <=> 2-Acyl-1-(1-alkenyl)-sn-glycero-3-phosphate + Ethanolamine (R07385, EC 3.1.4.4). Catalysed by phospholipase D1/2: 124823237, 124825649, 124827486, PLDP1, 124832205, 124834686, 124834687, 124835570, 124838815, 124843230, PLDEPSILON, 124845450, PLDDELTA, 124849051; phospholipase D3/4: LOC124840099.
- Phosphatidylinositol-3,4,5-trisphosphate <=> 1-Phosphatidyl-D-myo-inositol 4,5-bisphosphate. Phosphatidylinositol-3,4,5-trisphosphate + H2O <=> 1-Phosphatidyl-D-myo-inositol 4,5-bisphosphate + Orthophosphate (R04513, EC 3.1.3.67). Catalysed by phosphatidylinositol-3,4,5-trisphosphate 3-phosphatase and dual-specificity protein phosphatase PTEN: PTEN1, PEN2, LOC124841440.
- D-Galactosyl-N-acetyl-D-galactosaminyl-(N-acetylneuraminyl)-D-galactosyl-D-glucosylceramide <=> N-Acetyl-D-galactosaminyl-(N-acetylneuraminyl)-D-galactosyl-D-glucosylceramide. D-Galactosyl-N-acetyl-D-galactosaminyl-(N-acetylneuraminyl)-D-galactosyl-D-glucosylceramide + H2O <=> N-Acetyl-D-galactosaminyl-(N-acetylneuraminyl)-D-galactosyl-D-glucosylceramide + D-Galactose (R04633, EC 3.2.1.23). Catalysed by beta-galactosidase: BGAL17.
- N-Acetyl-D-galactosaminyl-(N-acetylneuraminyl)-D-galactosyl-D-glucosylceramide <=> GM3. N-Acetyl-D-galactosaminyl-(N-acetylneuraminyl)-D-galactosyl-D-glucosylceramide + H2O <=> GM3 + N-Acetyl-D-galactosamine (R04586, EC 3.2.1.52). Catalysed by hexosaminidase: HEXO1, 124832731, 124839206, 124845995, 124846021.
- 5-Hydroxyindoleacetaldehyde <=> 5-Hydroxyindoleacetate. 5-Hydroxyindoleacetaldehyde + NAD+ + H2O <=> 5-Hydroxyindoleacetate + H+ + NADH (R04903, EC 1.2.1.3). Catalysed by aldehyde dehydrogenase (NAD+): ALDH3F1, 124823127, 124825196, 124829944, 124832332, 124833004, 124834421, 124838651, 124839476, 124848699; aldehyde dehydrogenase family 7 member A1: 124819683.
- 5-Hydroxykynurenamine <=> 5-Hydroxykynurenine. 5-Hydroxykynurenamine + CO2 <=> 5-Hydroxykynurenine (R04909, EC 4.1.1.28). Catalysed by aromatic-L-amino-acid/L-tryptophan decarboxylase: 124836132, 124841189.
- L-Selenocysteine <=> L-Selenocystathionine. O-Phosphorylhomoserine + L-Selenocysteine <=> L-Selenocystathionine + Orthophosphate (R04944, EC 2.5.1.48). Catalysed by cystathionine gamma-synthase: MTO1.
- L-Selenocystathionine <=> Selenohomocysteine. L-Selenocystathionine + H2O <=> Selenohomocysteine + Ammonia + Pyruvate (R04941, EC 4.4.1.13). Catalysed by cysteine-S-conjugate beta-lyase: CBL.
- Selenohomocysteine <=> L-Selenomethionine. Selenohomocysteine + 5-Methyltetrahydropteroyltri-L-glutamate <=> L-Selenomethionine + Tetrahydropteroyltri-L-glutamate (R09365, EC 2.1.1.14). Catalysed by 5-methyltetrahydropteroyltriglutamate--homocysteine methyltransferase: 124824315, ATMS1, 124847730.
- L-Selenomethionine <=> Methaneselenol. L-Selenomethionine + H2O <=> Methaneselenol + Ammonia + 2-Oxobutanoate (R04770, EC 4.4.1.11). Catalysed by methionine-gamma-lyase: 124832290, MGL.
- L-Selenomethionine <=> Se-Methylselenomethionine. S-Adenosyl-L-methionine + L-Selenomethionine <=> S-Adenosyl-L-homocysteine + Se-Methylselenomethionine (R04772, EC 2.1.1.12). Catalysed by methionine S-methyltransferase: MMT (124843441).
- L-Selenomethionine <=> Selenomethionyl-tRNA(Met). ATP + L-Selenomethionine + tRNA(Met) <=> AMP + Diphosphate + Selenomethionyl-tRNA(Met) (R04773, EC 6.1.1.10). Catalysed by methionyl-tRNA synthetase: OVA1 (124832736), 124844290.
- L-Selenocysteine <=> L-Selenocystathionine. O-Succinyl-L-homoserine + L-Selenocysteine <=> L-Selenocystathionine + Succinate (R04946, EC 2.5.1.48). Catalysed by cystathionine gamma-synthase: MTO1.
- GA1 <=> GA2. GA1 + H2O <=> GA2 + D-Galactose (R05112, EC 3.2.1.23). Catalysed by beta-galactosidase: BGAL17.
- GA2 <=> Lactosylceramide. GA2 + H2O <=> Lactosylceramide + N-Acetyl-D-galactosamine (R03492, EC 3.2.1.52). Catalysed by hexosaminidase: HEXO1, 124832731, 124839206, 124845995, 124846021.
- Guanosine 3'-phosphate <=> Guanosine. Guanosine 3'-phosphate + H2O <=> Guanosine + Orthophosphate (R02148, EC 3.1.3.6). Catalysed by 5'/3'-nucleotidase: 124839302, 124841718, 124843855, 124848253.
- trans-3-Chloroacrylic acid <=> trans-3-Chloroallyl aldehyde. trans-3-Chloroallyl aldehyde + H2O <=> trans-3-Chloroacrylic acid + 2 H+ (R05237, EC 1.2.1.3). Catalysed by aldehyde dehydrogenase (NAD+): ALDH3F1, 124823127, 124825196, 124829944, 124832332, 124833004, 124834421, 124838651, 124839476, 124848699.
- trans-3-Chloroallyl aldehyde <=> trans-3-Chloro-2-propene-1-ol. trans-3-Chloro-2-propene-1-ol + NAD+ <=> trans-3-Chloroallyl aldehyde + NADH + H+ (R05233, EC 1.1.1.1). Catalysed by alcohol dehydrogenase: LOC124821241, LOC124821614, LOC124840113; S-(hydroxymethyl)glutathione dehydrogenase / alcohol dehydrogenase: HOT5, 124823947, 124845024, 124845339.
- cis-3-Chloroacrylic acid <=> cis-3-Chloroallyl aldehyde. cis-3-Chloroallyl aldehyde + H2O <=> cis-3-Chloroacrylic acid + 2 H+ (R05238, EC 1.2.1.3). Catalysed by aldehyde dehydrogenase (NAD+): ALDH3F1, 124823127, 124825196, 124829944, 124832332, 124833004, 124834421, 124838651, 124839476, 124848699.
- cis-3-Chloroallyl aldehyde <=> cis-3-Chloro-2-propene-1-ol. cis-3-Chloro-2-propene-1-ol + NAD+ <=> cis-3-Chloroallyl aldehyde + NADH + H+ (R05234, EC 1.1.1.1). Catalysed by alcohol dehydrogenase: LOC124821241, LOC124821614, LOC124840113; S-(hydroxymethyl)glutathione dehydrogenase / alcohol dehydrogenase: HOT5, 124823947, 124845024, 124845339.
- Chloroacetic acid <=> Chloroacetaldehyde. Chloroacetaldehyde + NAD+ + H2O <=> Chloroacetic acid + NADH + H+ (R05286, EC 1.2.1.3). Catalysed by aldehyde dehydrogenase (NAD+): ALDH3F1, 124823127, 124825196, 124829944, 124832332, 124833004, 124834421, 124838651, 124839476, 124848699.
- cis-2-Chloro-4-carboxymethylenebut-2-en-1,4-olide <=> 2-Chloromaleylacetate. cis-2-Chloro-4-carboxymethylenebut-2-en-1,4-olide + H2O <=> 2-Chloromaleylacetate (R05511, EC 3.1.1.45). Catalysed by carboxymethylenebutenolidase: 124825403, 124831741, 124846604.
- 1-Phosphatidyl-1D-myo-inositol 3,5-bisphosphate <=> 1-Phosphatidyl-1D-myo-inositol 3-phosphate. ATP + 1-Phosphatidyl-1D-myo-inositol 3-phosphate <=> ADP + 1-Phosphatidyl-1D-myo-inositol 3,5-bisphosphate (R05802, EC 2.7.1.150). Catalysed by 1-phosphatidylinositol-3-phosphate 5-kinase: FAB1C (124820502), 124821633, FAB1A (124828552), FAB1B (124846951).
- L-Allothreonine <=> Glycine. L-Allothreonine <=> Glycine + Acetaldehyde (R06171, EC 4.1.2.48). Catalysed by threonine aldolase: 124830124, 124834461.
- Kaempferol <=> Quercetin. Kaempferol + [Reduced NADPH---hemoprotein reductase] + Oxygen <=> Quercetin + [Oxidized NADPH---hemoprotein reductase] + H2O (R06538, EC 1.14.14.82). Catalysed by flavonoid 3'-monooxygenase: 124828505, 124830858, 124830859.
- (-)-Epicatechin <=> Cyanidin. (-)-Epicatechin + 2 NADP+ <=> Cyanidin + 2 NADPH + H+ (R06542, EC 1.3.1.77). Catalysed by anthocyanidin reductase: 124822721, 124830583, 124841586, 124841588.
- Cyanidin <=> Leucocyanidin. Cyanidin + Succinate + CO2 + 2 H2O <=> Leucocyanidin + 2-Oxoglutarate + Oxygen + H+ (R05036, EC 1.14.20.4). Catalysed by anthocyanidin synthase: LDOX.
- Leucocyanidin <=> Taxifolin. Leucocyanidin + NADP+ <=> Taxifolin + NADPH + H+ (R03636, EC 1.1.1.219). Catalysed by bifunctional dihydroflavonol 4-reductase/flavanone 4-reductase: 124830594, 124830645, LOC124830655.
- Leucocyanidin <=> Taxifolin. Leucocyanidin + 2-Oxoglutarate + Oxygen <=> Taxifolin + Succinate + CO2 + H2O (R05723, EC 1.14.20.4). Catalysed by anthocyanidin synthase: LDOX.
- 1-(1-Alkenyl)-sn-glycero-3-phosphoethanolamine <=> O-1-Alk-1-enyl-2-acyl-sn-glycero-3-phosphoethanolamine. O-1-Alk-1-enyl-2-acyl-sn-glycero-3-phosphoethanolamine + H2O <=> 1-(1-Alkenyl)-sn-glycero-3-phosphoethanolamine + Carboxylate (R07379, EC 3.1.1.4). Catalysed by secretory phospholipase A2: PLA2-ALPHA; TAG lipase / steryl ester hydrolase / phospholipase A2 / LPA acyltransferase: 124835292, 124839678.
- Teasterone <=> Cathasterone. Cathasterone + Oxygen + Reduced acceptor <=> Teasterone + H2O + Acceptor (R07431, EC 1.14.-.-). Catalysed by 3-epi-6-deoxocathasterone 23-monooxygenase: 124819874, 124834822; 3-epi-6-deoxocathasterone 23-monooxygenase: CYP90D1.
- Cathasterone <=> 6-Oxocampestanol. 6-Oxocampestanol + Oxygen + NADPH <=> Cathasterone + NADP+ + H2O (R07430, EC 1.14.13.-). Catalysed by steroid 22S-hydroxylase: DWF4, 124826501.
- Campestanol <=> 6-Deoxocathasterone. Campestanol + Oxygen + [Reduced NADPH---hemoprotein reductase] <=> 6-Deoxocathasterone + [Oxidized NADPH---hemoprotein reductase] + H2O (R07454, EC 1.14.14.178). Catalysed by steroid 22S-hydroxylase: DWF4, 124826501.
- Typhasterol <=> Castasterone. Typhasterol + NADPH + H+ + Oxygen <=> Castasterone + NADP+ + H2O (R07470, EC 1.14.-.-). Catalysed by typhasterol/6-deoxotyphasterol 2alpha-hydroxylase: 124820109.
- Abscisic acid glucose ester <=> Abscisate. Abscisate + UDP-glucose <=> Abscisic acid glucose ester + UDP (R07575, EC 2.4.1.263). Catalysed by abscisate beta-glucosyltransferase: 124821266, 124821267.
- Daidzin <=> Daidzein. Daidzein + UDP-glucose <=> Daidzin + UDP (R07720, EC 2.4.1.170). Catalysed by isoflavone 7-O-glucosyltransferase: LOC124822034 (124822034), 124822864.
- 4-Fluoromuconolactone <=> 2-Maleylacetate. 4-Fluoromuconolactone + H2O <=> 2-Maleylacetate + Hydrofluoric acid (R08121, EC 3.1.1.45). Catalysed by carboxymethylenebutenolidase: 124825403, 124831741, 124846604.
- 9-cis-Retinol <=> 9-cis-Retinal. 9-cis-Retinol + NADP+ <=> 9-cis-Retinal + NADPH + H+ (R08383, EC 1.1.1.-). Catalysed by retinol dehydrogenase 12: 124825595.
- N-Acetyl-D-galactosamine <=> N-Acetyl-alpha-D-galactosamine 1-phosphate. N-Acetyl-D-galactosamine + ATP <=> N-Acetyl-alpha-D-galactosamine 1-phosphate + ADP (R08967, EC 2.7.1.157). Catalysed by N-acetylgalactosamine kinase: GALK (124826420).
- 7(1)-Hydroxychlorophyll a <=> Chlorophyll b. 7(1)-Hydroxychlorophyll a + NAD+ <=> Chlorophyll b + NADH + H+ (R09069, EC 1.1.1.294). Catalysed by chlorophyll(ide) b reductase: 124839254, NOL.
- Chlorophyll b <=> Chlorophyllide b. Chlorophyllide b + Phytyl diphosphate <=> Chlorophyll b + Diphosphate (R09067, EC 2.5.1.62). Catalysed by chlorophyll/bacteriochlorophyll a synthase: G4.
- Chlorophyll b <=> Chlorophyllide b. Chlorophyll b + H2O <=> Chlorophyllide b + Phytol (R09068, EC 3.1.1.14). Catalysed by chlorophyllase: LOC124824349, LOC124831168, CLH2.
- 7(1)-Hydroxychlorophyll a <=> Chlorophyll b. 7(1)-Hydroxychlorophyll a + NADP+ <=> Chlorophyll b + NADPH + H+ (R09070, EC 1.1.1.294). Catalysed by chlorophyll(ide) b reductase: 124839254, NOL.
- 7(1)-Hydroxychlorophyll a <=> Chlorophyll a. 7(1)-Hydroxychlorophyll a + 2 Reduced ferredoxin + 2 H+ <=> Chlorophyll a + 2 Oxidized ferredoxin + H2O (R09071, EC 1.17.7.2). Catalysed by 7-hydroxymethyl chlorophyll a reductase: HCAR (124844422).
- Links Long-chain acyl-CoA and CoA. Long-chain acyl-CoA + H2O <=> Long-chain fatty acid + CoA (R09450, EC 3.1.2.2). Catalysed by acyl-coenzyme A thioesterase 1/2/4: 124826497, 124827302.
- Phosphatidylinositol-3,4,5-trisphosphate <=> 1-Phosphatidyl-1D-myo-inositol 3,4-bisphosphate. Phosphatidylinositol-3,4,5-trisphosphate + H2O <=> 1-Phosphatidyl-1D-myo-inositol 3,4-bisphosphate + Orthophosphate (R09827, EC 3.1.3.36). Catalysed by inositol polyphosphate 5-phosphatase INPP5B/F: 124833952; synaptojanin: 124827951.
- Leukotriene C4 <=> Leukotriene D4. Leukotriene C4 + H2O <=> Leukotriene D4 + L-Glutamate (R09875, EC 3.4.19.14). Catalysed by gamma-glutamyltranspeptidase / glutathione hydrolase / leukotriene-C4 hydrolase: 124824873, GGT4.
- Linamarin <=> Acetone cyanohydrin. Linamarin + H2O <=> Acetone cyanohydrin + beta-D-Glucose (R10040, EC 3.2.1.21). Catalysed by beta-glucosidase: LOC124819789, BGLU41, LOC124821251, 124821903, LOC124822225, LOC124824993, LOC124824994, 124824996, LOC124825229, LOC124826230, LOC124836467, 124837035, LOC124837353, LOC124837386, LOC124843766, LOC124847952, LOC124847953, LOC124847955, LOC124848685, LOC124848826, LOC124848827, LOC124848833; beta-glucosidase: 124821796, 124828372, 124828569, 124834839, 124834840, 124845272, 124847093; beta-glucosidase: 124832147, 124832662, 124833014, 124833670, 124833707, 124843370, 124843371.
- Very-long-chain (3R)-3-hydroxyacyl-CoA <=> Very-long-chain 3-oxoacyl-CoA. Very-long-chain (3R)-3-hydroxyacyl-CoA + NADP+ <=> Very-long-chain 3-oxoacyl-CoA + NADPH + H+ (R10826, EC 1.1.1.330). Catalysed by 17beta-estradiol 17-dehydrogenase / very-long-chain 3-oxoacyl-CoA reductase: 124831480, 124847606, 124847628, 124847629.
- Very-long-chain (3R)-3-hydroxyacyl-CoA <=> Very-long-chain trans-2,3-dehydroacyl-CoA. Very-long-chain (3R)-3-hydroxyacyl-CoA <=> Very-long-chain trans-2,3-dehydroacyl-CoA + H2O (R10827, EC 4.2.1.134). Catalysed by very-long-chain (3R)-3-hydroxyacyl-CoA dehydratase: 124839371, 124839373, 124842156, 124842199, 124844630.
- 1-Phosphatidyl-1D-myo-inositol 3,5-bisphosphate <=> 1-Phosphatidyl-1D-myo-inositol 5-phosphate. 1-Phosphatidyl-1D-myo-inositol 3,5-bisphosphate + H2O <=> 1-Phosphatidyl-1D-myo-inositol 5-phosphate + Orthophosphate (R10928, EC 3.1.3.95). Catalysed by myotubularin-related protein 1/2: 124834730.
- (S)-2-Aminobutanoate <=> 2-Oxobutanoate. (S)-2-Aminobutanoate + 2-Oxoglutarate <=> 2-Oxobutanoate + L-Glutamate (R10991, EC 2.6.1.42). Catalysed by branched-chain amino acid aminotransferase: 124822167, 124822178, 124830352, 124830353, 124830355, 124830357, 124843468.
- (S)-2-Aminobutanoate <=> 2-Oxobutanoate. L-Alanine + 2-Oxobutanoate <=> Pyruvate + (S)-2-Aminobutanoate (R10992, EC 2.6.1.44). Catalysed by alanine-glyoxylate transaminase / (R)-3-amino-2-methylpropionate-pyruvate transaminase: 124831983, AGT2.
- (S)-2-Aminobutanoate <=> gamma-L-Glutamyl-L-2-aminobutyrate. ATP + L-Glutamate + (S)-2-Aminobutanoate <=> ADP + Orthophosphate + gamma-L-Glutamyl-L-2-aminobutyrate (R10993, EC 6.3.2.2). Catalysed by glutamate---cysteine ligase: GSH1, 124835161.
- gamma-L-Glutamyl-L-2-aminobutyrate <=> Ophthalmate. ATP + gamma-L-Glutamyl-L-2-aminobutyrate + Glycine <=> ADP + Orthophosphate + Ophthalmate (R10994, EC 6.3.2.3). Catalysed by glutathione synthase: 124824130, 124824151, 124824152.
- 1-Phosphatidyl-1D-myo-inositol 3,5-bisphosphate <=> 1-Phosphatidyl-1D-myo-inositol 3-phosphate. 1-Phosphatidyl-1D-myo-inositol 3,5-bisphosphate + H2O <=> 1-Phosphatidyl-1D-myo-inositol 3-phosphate + Orthophosphate (R12124, EC 3.1.3.-). Catalysed by phosphatidylinositol 3,5-bisphosphate 5-phosphatase: 124834256.
- Polyprenol <=> Dolichol. Dolichol + NADP+ <=> Polyprenol + NADPH + H+ (R12299, EC 1.3.1.94). Catalysed by 3-oxo-5-alpha-steroid 4-dehydrogenase 3 / polyprenol reductase: 124825800.
- Dolichol <=> Dolichyl phosphate. CTP + Dolichol <=> CDP + Dolichyl phosphate (R01018, EC 2.7.1.108). Catalysed by dolichol kinase: 124842686.
- Dolichol <=> Dolichal. Dolichol + NADP+ <=> Dolichal + NADPH + H+ (R13403, EC 1.1.1.441). Catalysed by polyprenol dehydrogenase [NAD(P)H]: 124849239.
- Dolichal <=> ditrans,polycis-Polyprenal. Dolichal + NADP+ <=> ditrans,polycis-Polyprenal + NADPH + H+ (R13444, EC 1.3.1.94). Catalysed by 3-oxo-5-alpha-steroid 4-dehydrogenase 3 / polyprenol reductase: 124825800.
- C22972 <=> C22966 + Hexadecanoic acid. C22972 + H2O <=> C22966 + Hexadecanoic acid (R12687, EC 3.-.-.-). Catalysed by GPI inositol-deacylase: 124829540.
- C22966 <=> C22967. C22966 + H2O <=> C22967 + Unsaturated fatty acid (R13395, EC 3.1.1.-). Catalysed by post-GPI attachment to proteins factor 3: LOC124830015, LOC124831728, LOC124832934, LOC124841357.
- Daidzin <=> Daidzein. Daidzin + H2O <=> Daidzein + beta-D-Glucose (R13051, EC 3.2.1.21). Catalysed by beta-glucosidase: 124821796, 124828372, 124828569, 124834839, 124834840, 124845272, 124847093; beta-glucosidase: 124832147, 124832662, 124833014, 124833670, 124833707, 124843370, 124843371.
- Polyprenol <=> ditrans,polycis-Polyprenal. Polyprenol + NAD+ <=> ditrans,polycis-Polyprenal + NADH + H+ (R13402, EC 1.1.1.441). Catalysed by polyprenol dehydrogenase [NAD(P)H]: 124849239.
- Acyl-[acyl-carrier protein] + Malonyl-[acyl-carrier protein] <=> 3-Oxoacyl-[acyl-carrier protein] + CO2 + Acyl-carrier protein (R02768, EC 2.3.1.179). Catalysed by 3-oxoacyl-[acyl-carrier-protein] synthase II: 124823953, 124824223, FAB1, KASI.

## Other genes on the map
- 124819799: cytochrome b-c1 complex subunit Rieske-4, mitochondrial-like [K00411; EC 7.1.1.8]
- 124819801: cytochrome b-c1 complex subunit Rieske-4, mitochondrial-like [K00411; EC 7.1.1.8]
- 124830210: cytochrome b-c1 complex subunit Rieske-4, mitochondrial [K00411; EC 7.1.1.8]
- LOC124847108 (124847108): ubiquinol-cytochrome c reductase subunit 6 [K00416]
- 124827881: cytochrome b-c1 complex subunit 7-2, mitochondrial-like [K00417]
- LOC124842442 (124842442): ubiquinol-cytochrome c reductase subunit 9 [K00419]
- 124819713: ATPase 9, plasma membrane-type-like [K01535; EC 7.1.2.1]
- 124824265: plasma membrane ATPase 4-like [K01535; EC 7.1.2.1]
- 124825734: plasma membrane ATPase 4 [K01535; EC 7.1.2.1]
- 124825740: ATPase 11, plasma membrane-type [K01535; EC 7.1.2.1]
- 124831671: ATPase 8, plasma membrane-type-like [K01535; EC 7.1.2.1]
- 124833803: plasma membrane ATPase 4-like isoform X1 [K01535; EC 7.1.2.1]
- 124835122: ATPase 11, plasma membrane-type-like [K01535; EC 7.1.2.1]
- 124835123: plasma membrane ATPase 2 [K01535; EC 7.1.2.1]
- 124835889: plasma membrane ATPase-like [K01535; EC 7.1.2.1]
- 124843129: ATPase 10, plasma membrane-type [K01535; EC 7.1.2.1]
- 124843266: ATPase 9, plasma membrane-type [K01535; EC 7.1.2.1]
- 124848903: ATPase 11, plasma membrane-type-like [K01535; EC 7.1.2.1]
- 124842467: LOW QUALITY PROTEIN: ATP synthase subunit beta, chloroplastic-like [K02112; EC 7.1.2.2, 7.2.2.1]
- ATPD (124835067): F-type H+-transporting ATPase subunit delta [K02113]
- 124840394: F-type H+-transporting ATPase subunit c [K02128]
- LOC124841944 (124841944): ATP synthase subunit beta, mitochondrial-like [K02133; EC 7.1.2.2]
- LOC148197419 (148197419): F-type H+-transporting ATPase subunit beta [K02133; EC 7.1.2.2]
- LOC124841509 (124841509): F-type H+-transporting ATPase subunit delta [K02134]
- ATP3 (124835621): F-type H+-transporting ATPase subunit gamma [K02136]
- ATP5 (124820530): F-type H+-transporting ATPase subunit O [K02137]
- ATPQ (124843646): F-type H+-transporting ATPase subunit d [K02138]
- 124823228: uncharacterized protein LOC124823228 [K02140]
- 124843864: uncharacterized protein LOC124843864 [K02140]
- LOC124833118 (124833118): V-type H+-transporting ATPase subunit H [K02144]
- VHA-A (124835916): V-type proton ATPase catalytic subunit A [K02145; EC 7.1.2.2]
- 124829440: V-type H+-transporting ATPase subunit d [K02146]
- 124836450: V-type proton ATPase subunit C-like [K02148]
- 124840887: V-type proton ATPase subunit C-like isoform X1 [K02148]
- LOC124820863 (124820863): V-type H+-transporting ATPase subunit E [K02150]
- LOC124820868 (124820868): V-type H+-transporting ATPase subunit E [K02150]
- LOC124834384 (124834384): V-type H+-transporting ATPase subunit E [K02150]
- LOC124839045 (124839045): V-type H+-transporting ATPase subunit E [K02150]
- 124833401: V-type H+-transporting ATPase subunit F [K02151]
- 124839511: V-type proton ATPase subunit e2-like [K02153]
- VHA-A1 (124830796): V-type proton ATPase subunit a1 [K02154]
- 124834111: cytochrome c oxidase assembly protein COX11, mitochondrial-like [K02258]
- 124836081: cytochrome c oxidase assembly protein subunit 17 [K02260]
- 124836963: cytochrome c oxidase subunit 2 [K02261]
- 124835587: putative cytochrome c oxidase subunit 5b-like [K02265]
- 124844121: cytochrome c oxidase subunit 6a [K02266]
- 124838821: plastocyanin [K02638]
- FNR1 (124837211): ferredoxin--NADP reductase, leaf isozyme, chloroplastic [K02641; EC 1.18.1.2]
- 124839652: ferredoxin--NADP reductase, leaf isozyme, chloroplastic [K02641; EC 1.18.1.2]
- RFNR2 (124845237): ferredoxin--NADP reductase, root isozyme, chloroplastic isoform X1 [K02641; EC 1.18.1.2]
- LOC124847348 (124847348): photosystem I subunit II [K02692]
- 124834645: photosystem I subunit IV [K02693]
- PSAL (124825261): photosystem I subunit XI [K02699]
- PSAN (124841575): photosystem I subunit PsaN [K02701]
- PSBR (124819434): photosystem II 10kDa protein [K03541]
- NPQ4 (124847824): photosystem II 22kDa protein [K03542]
- LOC124829586 (124829586): V-type H+-transporting ATPase 21kDa proteolipid subunit [K03661]
- LOC148194652 (148194652): V-type H+-transporting ATPase 21kDa proteolipid subunit [K03661]
- 124822730: LOW QUALITY PROTEIN: external alternative NAD(P)H-ubiquinone oxidoreductase B3, mitochondrial-like [K03885; EC 1.6.5.9]
- 124823088: internal alternative NAD(P)H-ubiquinone oxidoreductase A2, mitochondrial-like [K03885; EC 1.6.5.9]
- 124829299: internal alternative NAD(P)H-ubiquinone oxidoreductase A1, mitochondrial-like [K03885; EC 1.6.5.9]
- 124831610: external alternative NAD(P)H-ubiquinone oxidoreductase B2, mitochondrial-like [K03885; EC 1.6.5.9]
- 124835244: external alternative NAD(P)H-ubiquinone oxidoreductase B1, mitochondrial-like [K03885; EC 1.6.5.9]
- 124835248: external alternative NAD(P)H-ubiquinone oxidoreductase B3, mitochondrial-like [K03885; EC 1.6.5.9]
- 124835279: internal alternative NAD(P)H-ubiquinone oxidoreductase A2, mitochondrial-like [K03885; EC 1.6.5.9]
- NDB3 (124837093): external alternative NAD(P)H-ubiquinone oxidoreductase B2, mitochondrial-like [K03885; EC 1.6.5.9]
- FRO1 (124819749): NADH dehydrogenase (ubiquinone) Fe-S protein 4 [K03937]
- 124848287: NADH dehydrogenase (ubiquinone) Fe-S protein 5 [K03938]
- 124844294: NADH dehydrogenase (ubiquinone) Fe-S protein 6 [K03939]
- 124836982: NADH dehydrogenase (ubiquinone) 1 alpha subcomplex subunit 1 [K03945]
- 124828210: NADH dehydrogenase (ubiquinone) 1 alpha subcomplex subunit 6 [K03950]
- LOC124820376 (124820376): NADH dehydrogenase (ubiquinone) 1 alpha subcomplex subunit 8 [K03952]
- LOC124820378 (124820378): NADH dehydrogenase (ubiquinone) 1 alpha subcomplex subunit 8 [K03952]
- LOC124820379 (124820379): NADH dehydrogenase (ubiquinone) 1 alpha subcomplex subunit 8 [K03952]
- LOC148191134 (148191134): NADH dehydrogenase (ubiquinone) 1 alpha subcomplex subunit 8 [K03952]
- 124841237: NADH dehydrogenase (ubiquinone) 1 alpha subcomplex subunit 9 [K03953]
- CIB22 (124824567): NADH dehydrogenase (ubiquinone) 1 beta subcomplex subunit 9 [K03965]
- 124829625: NADH dehydrogenase (ubiquinone) 1 beta subcomplex subunit 10 [K03966]
- 124829003: GPI-anchor transamidase subunit GAA1 [K05289]
- LOC124839369 (124839369): GPI-anchor transamidase subunit K [K05290]
- 124843488: GPI-anchor transamidase subunit S [K05291]
- 124835114: GPI-anchor transamidase subunit U [K05293]
- 124843594: cytochrome c [K08738]
- PSAG (124840413): photosystem I subunit V [K08905]
- 124848161: cytochrome c6 [K08906]
- LHCA1 (124820185): light-harvesting complex I chlorophyll a/b binding protein 1 [K08907]
- 124827652: chlorophyll a-b binding protein 7, chloroplastic-like [K08908]
- LHCA3 (124835179): light-harvesting complex I chlorophyll a/b binding protein 3 [K08909]
- LHCA4 (124844173): light-harvesting complex I chlorophyll a/b binding protein 4 [K08910]
- LHCA5 (124846295): light-harvesting complex I chlorophyll a/b binding protein 5 [K08911]
- 124849160: chlorophyll a-b binding protein 3, chloroplastic isoform X1 [K08912]
- 124836486: light-harvesting complex II chlorophyll a/b binding protein 2 [K08913]
- LHCB5 (124819658): light-harvesting complex II chlorophyll a/b binding protein 5 [K08916]
- 124830026: light-harvesting complex II chlorophyll a/b binding protein 6 [K08917]
- 124820456: LOW QUALITY PROTEIN: omega-6 fatty acid desaturase, endoplasmic reticulum isozyme 2-like [K10256; EC 1.14.19.6, 1.14.19.22]
- 124827773: omega-6 fatty acid desaturase, endoplasmic reticulum isozyme 1-like [K10256; EC 1.14.19.6, 1.14.19.22]
- 124827774: omega-6 fatty acid desaturase, endoplasmic reticulum isozyme 1-like [K10256; EC 1.14.19.6, 1.14.19.22]
- 124830459: omega-6 fatty acid desaturase, endoplasmic reticulum isozyme 2 [K10256; EC 1.14.19.6, 1.14.19.22]
- 124820779: NADH dehydrogenase (ubiquinone) 1 alpha subcomplex subunit 12 [K11352]
- LOC124845474 (124845474): NADH dehydrogenase (ubiquinone) 1 alpha subcomplex subunit 13 [K11353]
- 124845076: light-harvesting complex II chlorophyll a/b binding protein 7 [K14172]
- PSAO (124824973): photosystem I subunit PsaO [K14332]
- FUT13 (124821549): alpha-(1,4)-fucosyltransferase [K14412; EC 2.4.1.65]
- GALT1 (124842852): beta-1,3-galactosyltransferase GALT1 [K14413; EC 2.4.1.-]
- LOC124829569 (124829569): prenylcysteine alpha-carboxyl methylesterase [K15889; EC 3.1.1.-]
- LOC124829627 (124829627): prenylcysteine alpha-carboxyl methylesterase [K15889; EC 3.1.1.-]
- LOC124843776 (124843776): prenylcysteine alpha-carboxyl methylesterase [K15889; EC 3.1.1.-]
- LOC124834158 (124834158): membrane-bound O-acyltransferase GUP1_2 [K25162]
- LOC124846239 (124846239): membrane-bound O-acyltransferase GUP1_2 [K25162]

The pathway described above: Metabolic pathways - Vigna umbellata (ricebean)
KEGG pathway vum01100

## Modules complete in this genome
- Lysine biosynthesis, DAP aminotransferase pathway, aspartate => lysine (M00527)
- Tocopherol/tocotorienol biosynthesis, homogentisate + phytyl/geranylgeranyl-PP => tocopherol/tocotorienol (M00112)
- Jasmonic acid biosynthesis (M00113)
- Valine/isoleucine biosynthesis, pyruvate => valine / 2-oxobutanoate => isoleucine (M00019)
- Serine biosynthesis, glycerate-3P => serine (M00020)
- Cysteine biosynthesis, serine => cysteine (M00021)
- Shikimate pathway, phosphoenolpyruvate + erythrose-4P => chorismate (M00022)
- Tryptophan biosynthesis, chorismate => tryptophan (M00023)
- GABA (gamma-Aminobutyrate) shunt (M00027)
- Riboflavin biosynthesis, plants and bacteria, GTP => riboflavin/FMN/FAD (M00125)
- Tetrahydrofolate biosynthesis, GTP => THF (M00126)
- Ethylene biosynthesis, methionine => ethylene (M00368)
- C10-C20 isoprenoid biosynthesis, bacteria (M00364)
- C10-C20 isoprenoid biosynthesis, plants (M00366)
- Histidine biosynthesis, PRPP => histidine (M00026)
- Ornithine biosynthesis, glutamate => ornithine (M00028)
- Pyrimidine degradation, uracil => beta-alanine, thymine => 3-aminoisobutanoate (M00046)
- De novo purine biosynthesis, PRPP + glutamine => IMP (M00048)
- Adenine ribonucleotide biosynthesis, IMP => ADP,ATP (M00049)
- Guanine ribonucleotide biosynthesis, IMP => GDP,GTP (M00050)
- Pyrimidine ribonucleotide biosynthesis, UMP => UDP/UTP,CDP/CTP (M00052)
- Inositol phosphate metabolism, Ins(1,3,4)P3 => phytate (M00132)
- Polyamine biosynthesis, arginine => ornithine => putrescine (M00134)
- Deoxyribonucleotide biosynthesis, ADP/GDP/CDP/UDP => dATP/dGTP/dCTP/dUTP (M00053)
- Methionine salvage pathway (M00034)
- Leucine degradation, leucine => acetoacetate + acetyl-CoA (M00036)
- Tyrosine biosynthesis, chorismate => arogenate => tyrosine (M00040)
- beta-Oxidation, acyl-CoA synthesis (M00086)
- Flavanone biosynthesis, phenylalanine => naringenin (M00137)
- Flavonoid biosynthesis, naringenin => pelargonidin (M00138)
- Monolignol biosynthesis, phenylalanine/tyrosine => monolignol (M00039)
- Tyrosine degradation, tyrosine => homogentisate (M00044)
- Castasterone biosynthesis, plants, campesterol => castasterone (M00371)
- Succinate dehydrogenase (ubiquinone) (M00148)
- Glycolysis, core module involving three-carbon compounds (M00002)
- Gluconeogenesis, oxaloacetate => fructose-6P (M00003)
- Pentose phosphate pathway (Pentose phosphate cycle) (M00004)
- PRPP biosynthesis, ribose-5P => PRPP (M00005)
- Pentose phosphate pathway, oxidative phase, glucose-6P => ribulose-5P (M00006)
- Glycolysis (Embden-Meyerhof pathway), glucose => pyruvate (M00001)
- Abscisic acid biosynthesis, plants, 9'-cis-neoxanthin/9-cis-violaxanthin => abscisic acid (M00372)
- Ascorbate biosynthesis, plants, fructose-6P => ascorbate (M00114)
- NAD biosynthesis, aspartate => quinolinate => NAD (M00115)
- Glutathione biosynthesis, glutamate => glutathione (M00118)
- Pentose phosphate pathway, non-oxidative phase, fructose-6P => ribose-5P (M00007)
- Proline biosynthesis, glutamate => proline (M00015)
- Methionine biosynthesis, aspartate => homoserine => methionine (M00017)
- Threonine biosynthesis, aspartate => homoserine => threonine (M00018)
- Coenzyme A biosynthesis, pantothenate => CoA (M00120)
- Heme biosynthesis, plants and bacteria, glutamate => heme (M00121)
- Biotin biosynthesis, pimeloyl-ACP/CoA => biotin (M00123)
- C5 isoprenoid biosynthesis, non-mevalonate pathway (M00096)
- Acylglycerol degradation (M00098)
- Sphingosine biosynthesis (M00099)
- Sphingosine degradation (M00100)
- C4-dicarboxylic acid cycle, phosphoenolpyruvate carboxykinase type (M00170)
- C4-dicarboxylic acid cycle, NAD - malic enzyme type (M00171)
- C4-dicarboxylic acid cycle, NADP - malic enzyme type (M00172)
- UDP-Glc biosynthesis, Glc => UDP-Glc (M00549)
- Betaine biosynthesis, choline => betaine (M00555)
- Glycine cleavage system (M00621)
- Assimilatory nitrate reduction, nitrate => ammonia (M00531)
- N-glycosylation by oligosaccharyltransferase (M00072)
- N-glycan precursor trimming (M00073)
- Isoleucine biosynthesis, threonine => 2-oxobutanoate => isoleucine (M00570)
- Leucine biosynthesis, 2-oxoisovalerate => 2-oxoisocaproate (M00432)
- Pectin degradation (M00081)
- Fatty acid biosynthesis, initiation (M00082)
- Fatty acid biosynthesis, elongation (M00083)
- CAM (Crassulacean acid metabolism), dark (M00168)
- Pyruvate oxidation, pyruvate => acetyl-CoA (M00307)
- beta-Oxidation (M00087)
- Triacylglycerol biosynthesis (M00089)
- Phosphatidylethanolamine (PE) biosynthesis, ethanolamine => PE (M00092)
- Ceramide biosynthesis (M00094)
- CAM (Crassulacean acid metabolism), light (M00169)
- Arginine biosynthesis, ornithine => arginine (M00844)
- Glycogen biosynthesis, glucose-1P => glycogen/starch (M00854)
- Lipoic acid biosynthesis, plants and bacteria, octanoyl-ACP => dihydrolipoyl-E2/H (M00881)
- Lipoic acid biosynthesis, eukaryotes, octanoyl-ACP => dihydrolipoyl-H (M00882)
- Molybdenum cofactor biosynthesis, GTP => molybdenum cofactor (M00880)
- Phenylalanine biosynthesis, chorismate => arogenate => phenylalanine (M00910)
- Pyrimidine deoxyribonucleotide biosynthesis, UDP => dTTP (M00938)
- Gibberellin A12 biosynthesis, plants, GAPP => GA12 (M00927)
- Flavanone biosynthesis, p-coumaroyl-CoA => liquiritigenin (M00940)
- Proline degradation, proline => glutamate (M00970)
- Proline metabolism (M00972)
- Phytosterol biosynthesis, squalene 2,3-epoxide => campesterol/sitosterol (M00917)
- Plastoquinone biosynthesis, homogentisate + solanesyl-PP => plastoquinol (M00933)
- Pyridoxal phosphate biosynthesis, R5P + glyceraldehyde-3P + glutamine => pyridoxal-P (M00916)
- Thiamine salvage pathway, HMP/HET => TMP (M00899)
- Isoflavone biosynthesis, liquiritigenin/naringenin => daidzein/genistein (M00941)
- Pterocarpan biosynthesis, daidzein => medicarpin (M00942)
- Gibberellin A4/A1 biosynthesis, plants, GA12/GA53 => GA4/GA1 (M00928)
- UDP-L-Ara biosynthesis, L-Ala => UDP-L-Ala (M00998)
- UDP-Xyl/L-Ara biosynthesis, UDP-Glc => UDP-Xyl => UDP-L-Ala (M00997)
- Lutein biosynthesis, plants, lycopene => lutein (M01040)
- UDP-GlcA/GalA biosynthesis, UDP-Glc => UDP-GlcA => UDP-GalA (M00999)
- Sulfoquinovosyldiacylglycerol (SQDG) biosynthesis, glucose-1P => SQDG (M01048)
- UDP-L-Rha biosynthesis, UDP-Glc => UDP-L-Rha (M01021)
- UDP-GlcA biosynthesis, myo-inositol => GlcA => UDP-GlcA (M00994)
- Xanthophyll cycle (M01046)
- GDP-Man biosynthesis, Man => GDP-Man (M01015)
- Assimilatory sulfate reduction, plants, sulfate => H2S (M00987)
- Zeaxanthin biosynthesis, lycopene => beta-carotene => zeaxanthin (M01045)
- GDP-L-Fuc biosynthesis, L-Fuc => GDP-L-Fuc (M01001)
- GDP-Man biosynthesis, Fru-6P => GDP-Man (M01000)
